Others in Escherichia coli O26 H11 str CVM10026
Subsystem of AGORA2 Escherichia coli O26 H11 str CVM10026, a genome-scale metabolic model of Escherichia coli O26 H11 str CVM10026, version 2.01. It holds 4 reactions and 4 genes.

- L-Carnitinyl-CoA <=> crotonobetainyl-CoA + H2O in the cytosol. Carnityl-CoA dehydratse (EC 4.2.1.149), encoded by BC59_RS00330. MetaNetX MNXR20191.
- 2,3-Dihydroxybenzoate + ATP + H+ => (2,3-Dihydroxybenzoyl)adenylate + Diphosphate in the cytosol. 2,3-dihydroxybenzoate adenylate synthase (EC 2.7.7.58), encoded by BC59_RS05095. MetaNetX MNXR1543.
- NADP+ + Protein dithiol <=> H+ + NADPH + Protein disulfide in the cytosol. NADPH protein-disulfide oxidoreductase, encoded by BC59_RS01710. MetaNetX MNXR7442.
- H2O + Peptide-L-methionine + Oxidized thioredoxin <=> Peptide-L-methionine (R)-S-oxide + Reduced thioredoxin in the cytosol. Peptide-methionine thioredoxin-disulfide S-oxidoreductase, encoded by BC59_RS24845. MetaNetX MNXR85179.